Fig3A_workspace (cristalzucsd/Achromobacter_xylosoxidans): Fatty acid activation
Organism: Achromobacter
7 reactions and 5 genes.
The model file names no subsystems; reactions are grouped by the subsystem or pathway that their identifiers have in BiGG, VMH, KEGG or MetaCyc, so a group may be only a fragment of its pathway.

- ATP + Coenzyme A + Hexadecanoate (n-C16:0) -> AMP + Palmitoyl-CoA (n-C16:0CoA) + Diphosphate in the cytosol. Fatty acid  CoA ligase  hexadecanoate (EC 6.2.1.3), encoded by G_fig_222_273_peg_3851 or G_fig_222_273_peg_4143 or G_fig_222_273_peg_4374 or G_fig_222_273_peg_4652 or G_fig_222_273_peg_4816.
- ATP + Coenzyme A + Hexadecenoate (n-C16:1) -> AMP + Hexadecenoyl-CoA (n-C16:1CoA) + Diphosphate in the cytosol. Fatty acid  CoA ligase  hexadecenoate, encoded by G_fig_222_273_peg_3851 or G_fig_222_273_peg_4143 or G_fig_222_273_peg_4374 or G_fig_222_273_peg_4652 or G_fig_222_273_peg_4816.
- ATP + Coenzyme A + Octadecanoate (n-C18:0) -> AMP + Diphosphate + Stearoyl-CoA (n-C18:0CoA) in the cytosol. Fatty acid  CoA ligase  octadecanoate (EC 6.2.1.3), encoded by G_fig_222_273_peg_3851 or G_fig_222_273_peg_4374.
- ATP + Coenzyme A + Octadecenoate (n-C18:1) -> AMP + Octadecenoyl-CoA (n-C18:1CoA) + Diphosphate in the cytosol. Fatty acid  CoA ligase  octadecenoate, encoded by G_fig_222_273_peg_3851 or G_fig_222_273_peg_4143 or G_fig_222_273_peg_4374 or G_fig_222_273_peg_4652 or G_fig_222_273_peg_4816.
- ATP + Coenzyme A + Vaccenic acid -> AMP + Diphosphate + Vaccenyl coenzyme A in the cytosol. Fatty-acid--CoA ligase, encoded by G_fig_222_273_peg_3851 or G_fig_222_273_peg_4374.
- ATP + Coenzyme A + Linoleic acid (all cis C18:2) n-6 -> AMP + Linoleic coenzyme A + Diphosphate in the cytosol. Linoleic acid:CoA ligase (AMP-forming) (EC 6.2.1.3), encoded by G_fig_222_273_peg_3851 or G_fig_222_273_peg_4374.
- ATP + Coenzyme A + Octanoate (n-C8:0) -> AMP + Octanoyl-CoA (n-C8:0CoA) + Diphosphate in the cytosol. Fatty-acid--CoA ligase (octanoate) (EC 6.2.1.3), encoded by G_fig_222_273_peg_4374.

Genes: G_fig_222_273_peg_3851, G_fig_222_273_peg_4143, G_fig_222_273_peg_4374, G_fig_222_273_peg_4652, G_fig_222_273_peg_4816